De Novo Triacylglycerol Biosynthesis TG(15:0/20:0/22:4(7Z,10Z,13Z,16Z)) (SMP0073729, PW074745)

Organism: Bos taurus
Category: Metabolic

Summary
A triglyceride (TG, triacylglycerol, TAG, or triacylglyceride) is an ester derived from glycerol and three fatty acids. Triglycerides are the main constituents of body fat in humans and other animals, as well as vegetable fat. They are also present in the blood to enable the bidirectional transference of adipose fat and blood glucose from the liver, and are a major component of human skin oils (Wikipedia). De novo biosynthesis of triglycerides is also known as the phosphatidic acid pathway, and it is mainly associated with the liver and adipose tissue. All membrane-localized enzymes are coloured dark green in the image. First, dihydroxyacetone phosphate (or glycerone phosphate) from glycolysis is used by the cytosolic enzyme glycerol-3-phosphate dehydrogenase [NAD(+)] to synthesize sn-glycerol 3-phosphate. Second, the mitochondrial outer membrane enzyme glycerol-3-phosphate acyltransferase esterifies an acyl-group to the sn-1 position of sn-glycerol 3-phosphate to form 1-acyl-sn-glycerol 3-phosphate (lysophosphatidic acid or LPA). The next three steps are localized to the endoplasmic reticulum membrane. The enzyme 1-acyl-sn-glycerol-3-phosphate acyltransferase converts LPA into phosphatidic acid (1,2-diacyl-sn-glycerol 3-phosphate) by esterifying an acyl-group to the sn-2 position of the glycerol backbone. Next, magnesium-dependent phosphatidate phosphatase catalyzes the conversion of phosphatidic acid into diacylglycerol. Last, the enzyme diacylglycerol O-acyltransferase synthesizes triacylglycerol from diacylglycerol and a fatty acyl-CoA.

Steps
1. NADH + Dihydroxyacetone phosphate + Hydrogen Ion => NAD + Glycerol 3-phosphate; enzyme: Glycerol-3-phosphate dehydrogenase [NAD(+)], cytoplasmic (GPD1)
2. Pentadecanoyl-CoA + Glycerol 3-phosphate => Coenzyme A + LPA(15:0/0:0); enzyme: Dihydroxyacetone phosphate acyltransferase (GNPAT)
3. Transport: LPA(15:0/0:0) [Mitochondrial Outer Membrane] => LPA(15:0/0:0) [Endoplasmic Reticulum Membrane]
4. Eicosanoyl-CoA + LPA(15:0/0:0) => Coenzyme A + PA(15:0/20:0); enzyme: 1-acyl-sn-glycerol-3-phosphate acyltransferase alpha (AGPAT1)
5. Water + PA(15:0/20:0) => Phosphate + DG(15:0/20:0/0:0); enzyme: Lipin 1 (LPIN1)
6. Adrenoyl-CoA + DG(15:0/20:0/0:0) => Coenzyme A + TG(15:0/20:0/22:4(7Z,10Z,13Z,16Z)); enzyme: Diacylglycerol O-acyltransferase 1 (DGAT1)

Linked pathways
Glycolysis via Dihydroxyacetone phosphate

Proteins
Glycerol-3-phosphate dehydrogenase [NAD(+)], cytoplasmic (GPD1, Q5EA88); Dihydroxyacetone phosphate acyltransferase (GNPAT, A4IF87); Lipin 1 (LPIN1, E1BPE8); Diacylglycerol O-acyltransferase 1 (DGAT1, Q8MK44); 1-acyl-sn-glycerol-3-phosphate acyltransferase alpha (AGPAT1, Q95JH2)

Metabolites
Adrenoyl-CoA; Coenzyme A; DG(15:0/20:0/0:0); Dihydroxyacetone phosphate; Eicosanoyl-CoA; Glycerol 3-phosphate; Hydrogen Ion; LPA(15:0/0:0); NAD; NADH; PA(15:0/20:0); Pentadecanoyl-CoA; Phosphate; TG(15:0/20:0/22:4(7Z,10Z,13Z,16Z)); Water